Milne2011 - Genome-scale metabolic network of Clostridium beijerinckii (iCB925) (MathCancer/PhysiCell): Threonine and Lysine Metabolism
Organism: an organism or community that the file does not name
13 reactions and 19 genes.
The model file names no subsystems; reactions are grouped by the subsystem or pathway that their identifiers have in BiGG, VMH, KEGG or MetaCyc, so a group may be only a fragment of its pathway.

1. Aspartate kinase (ASPK), EC 2.7.2.4
   asp-L + atp → 4pasp + adp  (cytoplasm)
   Genes: Cbei_1211 or Cbei_4207

2. Aspartate-semialdehyde dehydrogenase (ASAD), EC 1.2.1.11
   4pasp + h + nadph → aspsa + nadp + pi  (cytoplasm)
   Genes: Cbei_0518 or Cbei_1797

3. Dihydrodipicolinate synthase (DHDPS)
   aspsa + pyr → 23dhdp + 2 h2o + h  (cytoplasm)
   Genes: Cbei_1796 or Cbei_5037 or Cbei_4776 or Cbei_4128

4. Dihydrodipicolinate reductase (NADPH) (DHDPRy), EC 1.3.1.26
   23dhdp + h + nadph → nadp + thdp  (cytoplasm)
   Genes: Cbei_1795 or Cbei_2934

5. Tetrahydrodipicolinate succinylase (THDPS), EC 2.3.1.117
   h2o + succoa + thdp → coa + sl2a6o  (cytoplasm)
   Genes: Cbei_1791

6. Succinyldiaminopimelate transaminase (SDPTA), EC 2.6.1.17
   glu-L + sl2a6o → akg + sl26da  (cytoplasm)
   Genes: Cbei_4520

7. Succinyl-diaminopimelate desuccinylase (SDPDS), EC 3.5.1.18
   h2o + sl26da → 26dap-LL + succ  (cytoplasm)
   Genes: Cbei_1967

8. Diaminopimelate epimerase (DAPE), EC 5.1.1.7
   26dap-LL → 26dap-M  (cytoplasm)
   Genes: Cbei_1600

9. Diaminopimelate decarboxylase (DAPDC), EC 4.1.1.20
   26dap-M + h → co2 + lys-L  (cytoplasm)
   Genes: Cbei_4787

10. Homoserine dehydrogenase (NADPH) (HSDy), EC 1.1.1.3
   aspsa + h + nadph → hom-L + nadp  (cytoplasm)
   Genes: Cbei_1551

11. Homoserine kinase (HSK), EC 2.7.1.39
   atp + hom-L → adp + h + phom  (cytoplasm)
   Genes: Cbei_1294

12. Threonine synthase (THRS), EC 4.2.3.1
   h2o + phom → pi + thr-L  (cytoplasm)
   Genes: Cbei_1293

13. Threonine aldolase (THRA), EC 4.1.2.48, 4.1.2.5
   thr-L → acald + gly  (cytoplasm)
   Genes: Cbei_4155